L-arabinose degradation I in Escherichia albertii
Subsystem of Escherichia_albertii_Metacyc (JunGeng/Microbiota-D3), a genome-scale metabolic model of Escherichia albertii. It holds 3 reactions and 5 genes.

1. L-arabinose isomerase, EC 5.3.1.4
   L-Arabinose ⇌ L-ribulose  (system)
   Genes: WP_059237977.1

2. ribulokinase, EC 2.7.1.16
   ATP + L-ribulose → ADP + L-ribulose 5-phosphate + H+  (system)
   Genes: WP_059237979.1

3. L-ribulose-5-phosphate 4-epimerase, EC 5.1.3.4
   L-ribulose 5-phosphate ⇌ D-xylulose 5-phosphate  (system)
   Genes: WP_044708882.1 or WP_044713540.1 or WP_113622979.1